Salmonella_4 (cgj-tang/MAMBO_MCMC_run): Phenylalanine, tyrosine and tryptophan biosynthesis
Organism: an organism or community that the file does not name
18 reactions and 21 genes.
The model file names no subsystems; reactions are grouped by the subsystem or pathway that their identifiers have in BiGG, VMH, KEGG or MetaCyc, so a group may be only a fragment of its pathway.

1. Phosphoenolpyruvate:D-erythrose-4-phosphate (rxn01332_c0), EC 2.5.1.54, 4.1.2.15
   H2O + Phosphoenolpyruvate + D-Erythrose4-phosphate => Phosphate + H+ + DAHP  (cytosol_0)
   Genes: unknown gene and ((kb|g.1630.peg.3494) or (kb|g.1630.peg.1871) or (kb|g.1630.peg.3904)) and unknown gene

2. 2-Dehydro-3-deoxy-D-arabino-heptonate 7-phosphate phosphate-lyase (rxn02212_c0), EC 4.2.3.4
   DAHP => Phosphate + H+ + 5-Dehydroquinate  (cytosol_0)
   Genes: kb|g.1630.peg.847

3. 3-Dehydroquinate hydro-lyase (rxn02213_c0), EC 4.2.1.10
   5-Dehydroquinate => H2O + 3-Dehydroshikimate  (cytosol_0)
   Genes: kb|g.1630.peg.3183

4. Shikimate:NADP+ 5-oxidoreductase (rxn01740_c0), EC 1.1.1.25, 1.1.1.282
   NADP + Shikimate <=> NADPH + H+ + 3-Dehydroshikimate  (cytosol_0)
   Genes: (kb|g.1630.peg.3928) or (kb|g.1630.peg.2344) or (kb|g.1630.peg.4026)

5. L-Aspartate:2-oxoglutarate aminotransferase (rxn01270_c0), EC 2.6.1.57, 2.6.1.78
   Oxaloacetate + Pretyrosine <=> L-Aspartate + Prephenate  (cytosol_0)
   Genes: (kb|g.1630.peg.4356) or (kb|g.1630.peg.2479)

6. Prephenate hydro-lyase (decarboxylating) (rxn01000_c0), EC 4.2.1.51, 4.2.1.91
   H+ + Prephenate => H2O + CO2 + Phenylpyruvate  (cytosol_0)
   Genes: kb|g.1630.peg.1011

7. Prephenate:NADP+ oxidoreductase(decarboxylating) (rxn01269_c0), EC 1.3.1.13
   NADP + Prephenate => NADPH + CO2 + p-hydroxyphenylpyruvate  (cytosol_0)
   Genes: kb|g.1630.peg.1992

8. Prephenate:NAD+ oxidoreductase(decarboxylating) (rxn01268_c0), EC 1.3.1.12
   NAD + Prephenate => NADH + CO2 + p-hydroxyphenylpyruvate  (cytosol_0)
   Genes: kb|g.1630.peg.1992

9. 5-O-(1-Carboxyvinyl)-3-phosphoshikimate phosphate-lyase (rxn01255_c0), EC 4.2.3.5
   5-O--1-Carboxyvinyl-3-phosphoshikimate => Phosphate + H+ + Chorismate  (cytosol_0)
   Genes: kb|g.1630.peg.1691

10. Chorismate pyruvate-lyase (amino-accepting) (rxn00726_c0), EC 4.1.3.27
   NH3 + Chorismate => H2O + Pyruvate + H+ + Anthranilate  (cytosol_0)
   Genes: (kb|g.1630.peg.4535) and (kb|g.1630.peg.4435)

11. N-(5-Phospho-D-ribosyl)anthranilate:pyrophosphate (rxn00791_c0), EC 2.4.2.18
   Anthranilate + PRPP => PPi + N-5-phosphoribosyl-anthranilate  (cytosol_0)
   Genes: kb|g.1630.peg.4535

12. N-(5-Phospho-beta-D-ribosyl)anthranilate ketol-isomerase (rxn02508_c0), EC 5.3.1.24
   N-5-phosphoribosyl-anthranilate <=> 1-(2-carboxyphenylamino)-1-deoxyribulose 5-phosphate  (cytosol_0)
   Genes: kb|g.1630.peg.4575

13. 1-(2-Carboxyphenylamino)-1-deoxy-D-ribulose-5-phosphate (rxn02507_c0), EC 4.1.1.48
   H+ + 1-(2-carboxyphenylamino)-1-deoxyribulose 5-phosphate => H2O + CO2 + Indoleglycerol phosphate  (cytosol_0)
   Genes: kb|g.1630.peg.4575

14. (1S,2R)-1-C-(indol-3-yl)glycerol 3-phosphate (rxn01682_c0), EC 4.1.2.8, 4.2.1.20
   Indoleglycerol phosphate <=> Glyceraldehyde3-phosphate + indol  (cytosol_0)
   Genes: (kb|g.1630.peg.4676) and (kb|g.1630.peg.4670)

15. L-Serine hydro-lyase (adding indoleglycerol-phosphate) (rxn00474_c0), EC 4.2.1.122, 4.2.1.20
   L-Serine + indol => H2O + L-Tryptophan  (cytosol_0)
   Genes: (kb|g.1630.peg.4676) and (kb|g.1630.peg.4670)

16. Chorismate pyruvate-lyase (amino-accepting) (rxn00727_c0), EC 4.1.3.27
   L-Glutamine + Chorismate => Pyruvate + L-Glutamate + H+ + Anthranilate  (cytosol_0)
   Genes: (kb|g.1630.peg.4535) and (kb|g.1630.peg.4435)

17. Chorismate pyruvatemutase (rxn01256_c0), EC 5.4.99.5
   Chorismate => Prephenate  (cytosol_0)
   Genes: kb|g.1630.peg.3843

18. ATP:shikimate 3-phosphotransferase (rxn01739_c0), EC 2.7.1.71
   ATP + Shikimate <=> ADP + 3-phosphoshikimate  (cytosol_0)
   Genes: (kb|g.1630.peg.960) or (kb|g.1630.peg.447)